Tryptophan metabolism in Kluyvera ascorbata ATCC 33433
Subsystem of Kluyvera_ascorbata_ATCC_33433 (opencobra/cobratoolbox), a genome-scale metabolic model of Kluyvera ascorbata ATCC 33433. It holds 13 reactions and 14 genes.

- H+ + 5-hydroxy-L-tryptophan → CO2 + serotonin(1+) in the cytosol. 5-Hydroxy-L-tryptophan decarboxy-lyase (EC 4.1.1.28), encoded by g.241367.CDS.3802.
- H+ + 5-hydroxykynurenine → CO2 + 5-Hydroxykynurenamine in the cytosol. 5-Hydroxykynurenamine decarboxy-lyase (EC 4.1.1.28), encoded by g.241367.CDS.3802.
- 2 Acetyl-CoA ⇌ CoA + Acetoacetyl-CoA in the cytosol. acetyl-CoA C-acetyltransferase (EC 2.3.1.9), encoded by (g.241367.CDS.2579 or g.241367.CDS.4156 or g.241367.CDS.2005) or (g.241367.CDS.3355 or g.241367.CDS.2579 or g.241367.CDS.4171 or g.241367.CDS.2005 or g.241367.CDS.4156).
- chorismate + L-glutamine → H+ + pyruvate + L-glutamate(1-) + anthranilate in the cytosol. anthranilate synthase (EC 4.1.3.27), encoded by (g.241367.CDS.1903 and g.241367.CDS.1655) or g.241367.CDS.4271.
- 5-Phospho-alpha-D-ribose 1-diphosphate + anthranilate → Diphosphate + N-(5-Phospho-D-ribosyl)anthranilate in the cytosol. anthranilate phosphoribosyltransferase (EC 2.4.2.18), encoded by g.241367.CDS.1655.
- N-(5-Phospho-D-ribosyl)anthranilate ⇌ 1-(2-Carboxyphenylamino)-1-deoxy-D-ribulose 5-phosphate in the cytosol. phosphoribosylanthranilate isomerase (EC 5.3.1.24), encoded by g.241367.CDS.1365.
- H+ + 1-(2-Carboxyphenylamino)-1-deoxy-D-ribulose 5-phosphate → H2O + CO2 + C-(3-Indolyl)-glycerol 3-phosphate in the cytosol. indole-3-glycerol-phosphate synthase (EC 4.1.1.48), encoded by g.241367.CDS.1365.
- L-serine + C-(3-Indolyl)-glycerol 3-phosphate → H2O + Glyceraldehyde 3-phosphate + L-tryptophan in the cytosol. tryptophan synthase (indoleglycerol phosphate) (EC 4.2.1.20), encoded by (g.241367.CDS.1502 and g.241367.CDS.1634) or g.241367.CDS.3569.
- C-(3-Indolyl)-glycerol 3-phosphate ⇌ Glyceraldehyde 3-phosphate + Indole in the cytosol. (1S,2R)-1-C-(indol-3-yl)glycerol 3-phosphate, encoded by (g.241367.CDS.1634 and g.241367.CDS.1502) or g.241367.CDS.3569.
- H2O + L-tryptophan ⇌ Ammonium + pyruvate + Indole in the cytosol. Tryptophanase (L-tryptophan) (EC 4.1.99.1), encoded by g.241367.CDS.1212.
- L-serine + Indole ⇌ H2O + L-tryptophan in the cytosol. Tryptophan synthase (indole), reversible, encoded by (g.241367.CDS.1502 and g.241367.CDS.1634) or g.241367.CDS.3569.
- H+ + L-tryptophan → CO2 + tryptaminium in the cytosol. L-Tryptophan decarboxy-lyase (EC 4.1.1.28), encoded by g.241367.CDS.3802.
- Ammonium + chorismate → H2O + H+ + pyruvate + anthranilate in the cytosol. anthranilate synthase 2 (EC 4.1.3.27), encoded by (g.241367.CDS.1903 and g.241367.CDS.1655) or g.241367.CDS.4271.

Genes: g.241367.CDS.3802, g.241367.CDS.2579, g.241367.CDS.4156, g.241367.CDS.2005, g.241367.CDS.3355, g.241367.CDS.4171, g.241367.CDS.1655, g.241367.CDS.1903, g.241367.CDS.4271, g.241367.CDS.1365, g.241367.CDS.1212, g.241367.CDS.1502, g.241367.CDS.1634, g.241367.CDS.3569